AGORA2 Helicobacter pylori CPY3281: Cell wall biosynthesis
Organism: Helicobacter pylori CPY3281
35 reactions and 26 genes.
Reactions are grouped by the subsystem they have in other AGORA2 strains.

reaction | equation | compartment | EC | gene rule | PMID
R07384 | CMP + 2 H+ + Plasmenylethanolamine <=> 1-Alkenyl-2-acylglycerol + CDP-ethanolamine(1-) | cytoplasm | - | WP_000967146.1 or DV60_RS05525 | -
Ethanolamine ammonia-lyase | Ethanolamine => Acetaldehyde + Ammonium | cytoplasm | 4.3.1.7 | DV60_RS05065 or WP_000893884.1 | -
glucosamine-1-phosphate N-acetyltransferase | Acetyl-CoA + D-Glucosamine 1-phosphate => N-Acetyl-D-glucosamine 1-phosphate + CoA + H+ | cytoplasm | 2.3.1.157 | 992017.3.820_5_4.peg | -
glutamine synthetase (uaaAgld) | ATP + Ammonium + Undecaprenyl-diphospho-N-acetylmuramoyl-(N-acetylglucosamine)-L-alanyl-D-glutamyl-L-lysyl-D-alanyl-D-alanine => ADP + H+ + phosphate + Undecaprenyl-diphospho-N-acetylmuramoyl-(N-acetylglucosamine)-L-alanyl-D-glutaminyl-L-lysyl-D-alanyl-D-alanine | cytoplasm | 6.3.1.2 | DV60_RS05610 | -
Hexadecanoyl(palmitoyl)-glycerol-3-phosphate O-acyltransferase | Glycerol 3-phosphate + fa6coa,Iso-C16:0 CoA Isohexadecanoyl-CoA <=> 1-hexadecanoyl-sn-glycerol 3-phosphate + CoA | cytoplasm | - | WP_001869770.1 or (DV60_RS03720 and DV60_RS10025) | -
phosphoglucosamine mutase | D-Glucosamine 1-phosphate <=> D-Glucosamine 6-phosphate | cytoplasm | 5.4.2.10 | 992017.3.1341_3.peg or 992017.3.73_3.peg | -
Stearoyl-glycerol-3-phosphate O-acyltransferase | Glycerol 3-phosphate + Stearoyl-CoA (n-C18:0CoA) => 1-octadecanoyl-sn-glycerol 3-phosphate + CoA | cytoplasm | - | WP_001869770.1 or (DV60_RS03720 and DV60_RS10025) | -
Tetradecanoyl-CoA(myristoyl)-glycerol-3-phosphate O-acyltransferase | Glycerol 3-phosphate + Tetradecanoyl-CoA (n-C14:0CoA) <=> 1-tetradecanoyl-sn-glycerol 3-phosphate + CoA | cytoplasm | - | WP_001869770.1 or (DV60_RS10025 and DV60_RS03720) | -
DTDP-4-Dehydrorhamnose 3, 5-Epimerase | dTDP-4-dehydro-6-deoxy-alpha-D-glucose(2-) => dTDP-4-dehydro-6-deoxy-L-mannose(2-) | cytoplasm | 5.1.3.13 | - | -
myristoyl-lipoteichoic acid synthesis (n=24), linked, N-acetylglucosamine substituted | Myristoyllipoteichoic acid (n=24), linked, unsubstituted + 24 UDP-N-acetyl-alpha-D-glucosamine(2-) <=> 24 H+ + Myristoyllipoteichoic acid (n=24), linked, N-acetyl-D-glucosamine + 24 UDP | cytoplasm | 2.7.8.- | DV60_RS09560 | -
palmitoyl-lipoteichoic acid synthesis (n=24), linked, N-acetylglucosamine substituted | Palmitoyllipoteichoic acid (n=24), linked, unsubstituted + 24 UDP-N-acetyl-alpha-D-glucosamine(2-) <=> 24 H+ + Palmitoyllipoteichoic acid (n=24), linked, N-acetyl-D-glucosamine + 24 UDP | cytoplasm | 2.7.8.- | DV60_RS09560 | -
stearoyl-lipoteichoic acid synthesis (n=24), linked, N-acetylglucosamine substituted | Stearoyllipoteichoic acid (n=24), linked, unsubstituted + 24 UDP-N-acetyl-alpha-D-glucosamine(2-) <=> 24 H+ + Stearoyllipoteichoic acid (n=24), linked, N-acetyl-D-glucosamine + 24 UDP | cytoplasm | 2.7.8.- | DV60_RS09560 | -
anteisopentadecanoyl-lipoteichoic acid synthesis (n=24), linked, N-acetylglucosamine substituted | Anteisopentadecanoyllipoteichoic acid (n=24), linked, unsubstituted + 24 UDP-N-acetyl-alpha-D-glucosamine(2-) <=> Anteisopentadecanoyllipoteichoic acid (n=24), linked, N-acetyl-D-glucosamine + 24 H+ + 24 UDP | cytoplasm | 2.7.8.- | DV60_RS09560 | -
anteisoheptadecanoyl-lipoteichoic acid synthesis (n=24), linked, N-acetylglucosamine substituted | Anteisoheptadecanoyllipoteichoic acid (n=24), linked, unsubstituted + 24 UDP-N-acetyl-alpha-D-glucosamine(2-) <=> Anteisoheptadecanoyllipoteichoic acid (n=24), linked, N-acetyl-D-glucosamine + 24 H+ + 24 UDP | cytoplasm | 2.7.8.- | DV60_RS09560 | -
isotetradecanoyl-lipoteichoic acid synthesis (n=24), linked, N-acetylglucosamine substituted | Isotetradecanoyllipoteichoic acid (n=24), linked, unsubstituted + 24 UDP-N-acetyl-alpha-D-glucosamine(2-) <=> 24 H+ + Isotetradecanoyllipoteichoic acid (n=24), linked, N-acetyl-D-glucosamine + 24 UDP | cytoplasm | 2.7.8.- | DV60_RS09560 | -
isopentadecanoyl-lipoteichoic acid synthesis (n=24), linked, N-acetylglucosamine substituted | Isopentadecanoyllipoteichoic acid (n=24), linked, unsubstituted + 24 UDP-N-acetyl-alpha-D-glucosamine(2-) <=> 24 H+ + Isopentadecanoyllipoteichoic acid (n=24), linked, N-acetyl-D-glucosamine + 24 UDP | cytoplasm | 2.7.8.- | DV60_RS09560 | -
isohexadecanoyl-lipoteichoic acid synthesis (n=24), linked, N-acetylglucosamine substituted | Isohexadecanoyllipoteichoic acid (n=24), linked, unsubstituted + 24 UDP-N-acetyl-alpha-D-glucosamine(2-) <=> 24 H+ + Isohexadecanoyllipoteichoic acid (n=24), linked, N-acetyl-D-glucosamine + 24 UDP | cytoplasm | 2.7.8.- | DV60_RS09560 | -
isoheptadecanoyl-lipoteichoic acid synthesis (n=24), linked, N-acetylglucosamine substituted | Isoheptadecanoyllipoteichoic acid (n=24), linked, unsubstituted + 24 UDP-N-acetyl-alpha-D-glucosamine(2-) <=> 24 H+ + Isoheptadecanoyllipoteichoic acid (n=24), linked, N-acetyl-D-glucosamine + 24 UDP | cytoplasm | 2.7.8.- | DV60_RS09560 | -
UDP-N-acetylenolpyruvoylglucosamine reductase | H+ + NADPH + UDP-N-acetyl-3-O-(1-carboxyvinyl)-D-glucosamine => NADP+ + UDP-N-acetylmuramate | cytoplasm | 1.1.1.158 | DV60_RS10435 or WP_000894406.1 | -
UDP-N-acetylmuramoyl-L-alanine synthetase | L-alanine + ATP + UDP-N-acetylmuramate => ADP + H+ + phosphate + UDP-N-acetylmuramoyl-L-alanine | cytoplasm | 6.3.2.8 | DV60_RS06170 or WP_000897552.1 | -
UDP-N-acetylmuramoyl-L-alanyl-D-glutamate synthetase | ATP + D-Glutamate + UDP-N-acetylmuramoyl-L-alanine => ADP + H+ + phosphate + UDP-N-acetylmuramoyl-L-alanyl-D-glutamate | cytoplasm | 6.3.2.9 | DV60_RS05530 or WP_000703413.1 | -
UDP-N-acetylmuramoyl-L-alanyl-D-glutamate:L-lysine ligase | ATP + L-lysine + UDP-N-acetylmuramoyl-L-alanyl-D-glutamate <=> ADP + H+ + phosphate + UDP-N-acetylmuramoyl-L-alanyl-alpha-D-glutamyl-L-lysine | cytoplasm | - | DV60_RS06825 or WP_000816640.1 | -
UDP-N-acetylmuramoyl-L-alanyl-D-glutamyl-meso-2,6-diaminopimelate synthetase | meso-2,6-Diaminoheptanedioate + ATP + UDP-N-acetylmuramoyl-L-alanyl-D-glutamate => ADP + H+ + phosphate + UDP-N-acetylmuramoyl-L-alanyl-D-gamma-glutamyl-meso-2,6-diaminopimelate | cytoplasm | 6.3.2.13 | DV60_RS10105 | -
UDP-N-acetylmuramoyl-L-alanyl-D-glutamyl-meso-2,6-diaminopimeloyl-D-alanyl-D-alanine synthetase | D-Alanyl-D-alanine + ATP + UDP-N-acetylmuramoyl-L-alanyl-D-gamma-glutamyl-meso-2,6-diaminopimelate => ADP + H+ + phosphate + UDP-N-acetylmuramoyl-L-alanyl-D-glutamyl-meso-2,6-diaminopimeloyl-D-alanyl-D-alanine | cytoplasm | 6.3.2.15 | - | -
phospho-N-acetylmuramoyl-pentapeptide-transferase (meso-2,6-diaminopimelate) | Undecaprenyl phosphate + UDP-N-acetylmuramoyl-L-alanyl-D-glutamyl-meso-2,6-diaminopimeloyl-D-alanyl-D-alanine => Undecaprenyl-diphospho-N-acetylmuramoyl-L-alanyl-D-glutamyl-meso-2,6-diaminopimeloyl-D-alanyl-D-alanine + UMP | cytoplasm | 2.7.8.13 | DV60_RS05525 or WP_000967146.1 | -
UDP-N-acetylglucosamine-N-acetylmuramyl-(pentapeptide)pyrophosphoryl-undecaprenol N-acetylglucosamine transferase | UDP-N-acetyl-alpha-D-glucosamine(2-) + Undecaprenyl-diphospho-N-acetylmuramoyl-L-alanyl-D-glutamyl-meso-2,6-diaminopimeloyl-D-alanyl-D-alanine => H+ + Undecaprenyl-diphospho-N-acetylmuramoyl-(N-acetylglucosamine)-L-ala-D-glu-meso-2,6-diaminopimeloyl-D-ala-D-ala + UDP | cytoplasm | 2.4.1.227 | WP_000666576.1 or DV60_RS08265 | -
glutamine synthetase (uaagmda) | ATP + Ammonium + Undecaprenyl-diphospho-N-acetylmuramoyl-(N-acetylglucosamine)-L-ala-D-glu-meso-2,6-diaminopimeloyl-D-ala-D-ala => ADP + H+ + phosphate + Undecaprenyl-diphospho-N-acetylmuramoyl-(N-acetylglucosamine)-L-alanyl-D-glutaminyl-meso-2,6-diaminopimeloyl-D-alanyl-D-alanine | cytoplasm | 6.3.1.2 | DV60_RS05610 | -
Peptidoglycan subunit synthesis | Peptidoglycan polymer (n-1 subunits) + H+ + Undecaprenyl-diphospho-N-acetylmuramoyl-(N-acetylglucosamine)-L-ala-D-glu-meso-2,6-diaminopimeloyl-D-ala-D-ala => Peptidoglycan polymer (n subunits) + CO2 + Undecaprenyl diphosphate | cytoplasm | - | DV60_RS06045 | -
undecaprenyl-diphosphatase | H2O + Undecaprenyl diphosphate => H+ + phosphate + Undecaprenyl phosphate | cytoplasm | 3.6.1.27 | - | -
UDP-N-acetylglucosamine:undecaprenylphosphate N-acetylglucosamine -1-phosphate transferase | UDP-N-acetyl-alpha-D-glucosamine(2-) + Undecaprenyl phosphate => UMP + Undecaprenyl diphospho N-acetyl-glucosamine | cytoplasm | 2.7.8.33 | DV60_RS09560 | -
phospho-N-acetylmuramoyl-pentapeptide-transferase (gamma-glutamate) | UDP-N-acetylmuramoyl-L-alanyl-gamma-D-glutamyl-L-lysyl-D-alanyl-D-alanine + Undecaprenyl phosphate => Undecaprenyl-diphospho-N-acetylmuramoyl-L-alanyl-gamma-D-glutamyl-L-lysyl-D-alanyl-D-alanine + UMP | cytoplasm | 2.7.8.13 | DV60_RS05525 or WP_000967146.1 | -
UDP-N-acetylglucosamine-N-acetylmuramyl-(pentapeptide)pyrophosphoryl-undecaprenol N-acetylglucosamine transferase | Undecaprenyl-diphospho-N-acetylmuramoyl-L-alanyl-gamma-D-glutamyl-L-lysyl-D-alanyl-D-alanine + UDP-N-acetyl-alpha-D-glucosamine(2-) => H+ + Undecaprenyl-diphospho-N-acetylmuramoyl-(N-acetylglucosamine)-L-alanyl-gamma-D-glutamyl-L-lysyl-D-alanyl-D-alanine + UDP | cytoplasm | 2.4.1.227 | WP_000666576.1 or DV60_RS08265 | -
glutamine synthetase (uaaGgla) | ATP + Ammonium + Undecaprenyl-diphospho-N-acetylmuramoyl-(N-acetylglucosamine)-L-alanyl-gamma-D-glutamyl-L-lysyl-D-alanyl-D-alanine => ADP + H+ + phosphate + Undecaprenyl-diphospho-N-acetylmuramoyl-(N-acetylglucosamine)-L-alanyl-D-isoglutaminyl-L-lysyl-D-alanyl-D-alanine | cytoplasm | 6.3.1.2 | DV60_RS05610 | -
Undecaprenyl diphosphate synthase | Farnesyl diphosphate + 8 Isopentenyl diphosphate => 8 Diphosphate + Undecaprenyl diphosphate | cytoplasm | 2.5.1.31 | DV60_RS08625 | -
URFGTT | 2-Octaprenyl-6-methoxy-1,4-benzoquinone + S-Adenosyl-L-methionine => 2-Octaprenyl-3-methyl-6-methoxy-1,4-benzoquinone + S-Adenosyl-L-homocysteine + H+ | cytoplasm | 2.1.1.- | 992017.3.1619_13.peg | -

Genes: DV60_RS09560, DV60_RS06825, WP_000816640.1, WP_000967146.1, DV60_RS05525, DV60_RS05065, WP_000893884.1, 992017.3.820_5_4.peg, DV60_RS05610, WP_001869770.1, DV60_RS03720, DV60_RS10025, DV60_RS06045, 992017.3.1341_3.peg, 992017.3.73_3.peg, DV60_RS10105, WP_000666576.1, DV60_RS08265, DV60_RS05530, WP_000703413.1, DV60_RS06170, WP_000897552.1, DV60_RS10435, WP_000894406.1, DV60_RS08625, 992017.3.1619_13.peg